One subsystem of 596315.3 (emmamglass/ProbioticsAndWomensHealth), a genome-scale metabolic model of Peptostreptococcus stomatis DSM 17678: 36 reactions and 39 genes.
The model file names no subsystems; reactions are grouped by the subsystem or pathway that their identifiers have in BiGG, VMH, KEGG or MetaCyc, so a group may be only a fragment of its pathway.
Gene identifiers with a prefix, such as gau:GAU_3352, appear to be sequence matches in KEGG and can belong to other species.

reaction | equation | compartment | EC | gene rule | PMID
Ferroxidase, Iron Ii:Oxygen Oxidoreductase | 4 Fe2+ + O2 + 4 H+ <-> 4 fe3 + 2 H2O | cytosol | 1.16.3.1 | gau:GAU_3352 | -
CobT | Dimethylbenzimidazole + Nicotinate ribonucleotide <-> alpha-Ribazole 5'-phosphate + H+ + Niacin | cytosol | 2.4.2.21 | phx:KGNDJEFE_02266 | -
alpha-ribazole 5-phosphate phosphatase | H2O + alpha-Ribazole 5'-phosphate -> alpha-Ribazole + Phosphate | cytosol | 3.1.3.73 | psor:RSJ16_16310 or thep:DYI95_010310 | -
Cobs | alpha-Ribazole + Adenosylcobinamide-GDP <-> Calomide + H+ + GMP | cytosol | 2.7.8.26 | cdf:CD630_34370 | -
S-Adenosyl-L-methionine:precorrin-3B C17-methyltransferase | Precorrin 3B + S-Adenosyl-L-methionine <-> Precorrin 4 + S-Adenosyl-homocysteine + 2 H+ | cytosol | 2.1.1.131 | fgo:C4N16_00305 or phx:KGNDJEFE_00486 | -
precorrin-3B C17-methyltransferase | Cobalt-precorrin 3 + S-Adenosyl-L-methionine <-> Cobalt-precorrin 4 + S-Adenosyl-homocysteine + H+ | cytosol | 2.1.1.131 | fgo:C4N16_00305 or phx:KGNDJEFE_00486 | -
S-Adenosyl-L-Methionine:Cobalt-Precorrin-5B (C1)-Methyltransferase | S-Adenosyl-L-methionine + Cobalt-precorrin 5B <-> Cobalt-precorrin 6 + S-Adenosyl-homocysteine + H+ | cytosol | 2.1.1.195 | shi:Shel_21220 or cdc:CD196_3205 or fpr:FP2_02770 or fpa:FPR_29210 or pth:PTH_0951 | -
Uroporphyrinogen Methyltransferase | 2 S-Adenosyl-L-methionine + UroporphyrinogenIII <-> Precorrin 2 + 2 S-Adenosyl-homocysteine + H+ | cytosol | 2.1.1.107 | phx:KGNDJEFE_00491 | -
S-adenosyl-L-methionine:precorrin-4 C11 methyltransferase | S-Adenosyl-L-methionine + Precorrin 4 <-> Precorrin 5 + S-Adenosyl-homocysteine + H+ | cytosol | 2.1.1.133 | cdf:CD630_34260 | -
Precorrin-4 C11-Methyltransferase | S-Adenosyl-L-methionine + Cobalt-precorrin 4 <-> S-Adenosyl-homocysteine + Cobalt-precorrin 5 | cytosol | 2.1.1.133 | cdf:CD630_34260 | -
Magnesium Protoporphyrin Ix Methyltransferase | Mg-protoporphyrin IX + S-Adenosyl-L-methionine + H+ <-> Mg-Protoporphyrin IX 13-monomethyl ester + S-Adenosyl-homocysteine | cytosol | 2.1.1.11 | pph:Ppha_2584 | -
Cobalt-Precorrin5A Hydrolase | Cobalt-precorrin 5 + H2O <-> Acetaldehyde + Cobalt-precorrin 5B + H+ | cytosol | 3.7.1.12 | cdf:CD630_34250 | -
S-Adenosyl-L-methionine:uroporphyrin-III C-methyltransferase | NAD + Precorrin 2 <-> NADH + 2 H+ + Sirohydrochlorin | cytosol | 1.3.1.76 | tto:Thethe_01592 | -
Anaerobic Cobalt Chelatase | Sirohydrochlorin + Co2+ <-> Cobalt-precorrin 2 + 2 H+ | cytosol | 4.99.1.3 | lgo:JCM16774_2166 or cdc:CD196_3198 or vbc:C5Q97_14600 or kal:KALB_1452 | -
Sirohydrochlorin Ferrochelatase | Sirohydrochlorin + Fe2+ <-> Siroheme + 2 H+ | cytosol | 4.99.1.4 | tto:Thethe_01592 | -
precorrin-6A reductase | NADPH + 2 H+ + Cobalt-precorrin 6 <-> Cobalt-precorrin 6B + NADP | cytosol | 1.3.1.54 | roc:HF520_11965 | -
threonine-phosphate synthase | ATP + L-Threonine <-> L-Threonine phosphate + ADP + H+ | cytosol | 2.7.1.-, 2.7.1.177 | roc:HF520_12005 | -
L-threonine-O-3-phosphate carboxy-lyase | L-Threonine phosphate + H+ -> (R)-1-Aminopropan-2-yl phosphate + CO2 | cytosol | 4.1.1.81 | phx:KGNDJEFE_00478 | -
Adenosylcobinamide-Phosphate Synthase | ATP + (R)-1-Aminopropan-2-yl phosphate + Adenosylcobyric acid <-> ADP + Phosphate + H+ + Adenosyl cobinamide phosphate | cytosol | 6.3.1.10 | roc:HF520_12015 | -
rxn04413 | Adenosyl cobinamide + GTP <-> Adenosyl cobinamide phosphate + GDP + H+ | cytosol | 2.7.1.156 | tte:TTE0381 | -
Adenosyl cobinamide phosphate guanyltransferase | GTP + Adenosyl cobinamide phosphate <-> Adenosylcobinamide-GDP + PPi | cytosol | 2.7.7.62 | tte:TTE0381 | -
Adenosyl cobinamide kinase | Adenosyl cobinamide + ATP <-> Adenosyl cobinamide phosphate + ADP + H+ | cytosol | 2.7.1.156 | tte:TTE0381 | -
Coproporphyrinogen-Iii:S-Adenosyl-L-Methionine Oxidoreductase(Decarboxylating) | CoproporphyrinogenIII + 2 S-Adenosyl-L-methionine <-> 2 L-Methionine + ProtoporphyrinogenIX + 2 5'-Deoxyadenosine + 2 CO2 | cytosol | 1.3.98.3, 1.3.99.22 | phx:KGNDJEFE_01857 or meku:HUW50_01235 or hcv:FTV88_0524 or dmt:DESME_13210 | -
(S)-4-Amino-5-oxopentanoate 4,5-aminomutase | L-Glutamate1-semialdehyde <-> 5-Aminolevulinate | cytosol | 5.4.3.8 | nfa:NFA_14400 | -
5-Aminolevulinate hydro-lyase(adding 5-aminolevulinate and | 2 5-Aminolevulinate -> Porphobilinogen + 2 H2O + H+ | cytosol | 4.2.1.24 | phx:KGNDJEFE_01185 | -
(4-[2-carboxyethyl]-3-[carboxymethyl]pyrrol-2-yl)methyltransferase (hydrolysing) | H2O + 4 Porphobilinogen -> 4 NH3 + Hydroxymethylbilane | cytosol | 2.5.1.61, 4.3.1.8 | eac:EAL2_808p01100 | -
Hydroxymethylbilane hydro-lyase(cyclizing) | Hydroxymethylbilane <-> UroporphyrinogenIII + H2O | cytosol | 4.2.1.75 | phx:KGNDJEFE_00491 or ial:IALB_0540 | -
precorrin-8X methylmutase | Cobalt-precorrin 8 <-> Cobyrinate + H+ | cytosol | 5.4.1.2, 5.4.99.60 | cdf:CD630_34300 | -
Cobyrinate:L-Glutamine Amido-Ligase (Adp-Forming) | 2 H2O + 2 ATP + 2 L-Glutamine + Cobyrinate <-> 2 ADP + 2 Phosphate + 2 L-Glutamate + 2 H+ + Cob(II)yrinate diamide | cytosol | 6.3.5.11 | phx:KGNDJEFE_00476 | -
adenosylcobyric acid synthase (glutamine-hydrolysing) | Adenosyl cobyrinate diamide + 4 H2O + 4 ATP + 4 L-Glutamine <-> Adenosylcobyric acid + 4 ADP + 4 Phosphate + 4 L-Glutamate + 4 H+ | cytosol | 6.3.5.10 | phx:KGNDJEFE_00475 | -
rxn06887 | 2 H2O + 2 ATP + 2 L-Glutamine + Hydrogenobyrinate <-> 2 ADP + 2 Phosphate + 2 L-Glutamate + 2 H+ + Hydrogenobyrinate diamide | cytosol | 6.3.5.9 | phx:KGNDJEFE_00476 | -
Hydrogenobyrinic-Acid-A,C-Diamide:Cobalt Cobalt-Ligase (Adp-Forming) | Co2+ + Hydrogenobyrinate diamide + H2O + ATP <-> Cob(II)yrinate diamide + ADP + Phosphate + 5 H+ | cytosol | 6.6.1.2 | ruk:A4V00_03225 | -
adenosylcobyric acid:(R)-1-aminopropan-2-ol ligase (ADP-forming) | 1-Aminopropan-2-ol + ATP + Adenosylcobyric acid <-> ADP + Phosphate + H+ + Adenosyl cobinamide | cytosol | 6.3.1.10 | roc:HF520_12015 | -
Precorrin 8X 11,12-methylmutase | Precorrin 8 + 3 H+ <-> Hydrogenobyrinate | cytosol | 5.4.1.2, 5.4.99.61 | cdf:CD630_34300 | -
Magnesium-protoporphyrin IX chelatase | Mg + Protoporphyrin + H2O + ATP <-> ADP + Phosphate + 3 H+ + Mg-protoporphyrin IX | cytosol | 6.6.1.1 | mka:MK0192 | -
precorrin-6Y:NADP+ oxidoreductase | Precorrin 6B + NADP <-> Precorrin 6A + NADPH + H+ | cytosol | 1.3.1.54 | roc:HF520_11965 | -

Genes: cdf:CD630_34250, ruk:A4V00_03225, gau:GAU_3352, lgo:JCM16774_2166, cdc:CD196_3198, vbc:C5Q97_14600, kal:KALB_1452, phx:KGNDJEFE_02266, phx:KGNDJEFE_01185, psor:RSJ16_16310, thep:DYI95_010310, fgo:C4N16_00305, phx:KGNDJEFE_00486, shi:Shel_21220, cdc:CD196_3205, fpr:FP2_02770, fpa:FPR_29210, pth:PTH_0951, roc:HF520_12005, phx:KGNDJEFE_01857, meku:HUW50_01235, hcv:FTV88_0524, dmt:DESME_13210, phx:KGNDJEFE_00478, tte:TTE0381, phx:KGNDJEFE_00491, ial:IALB_0540, nfa:NFA_14400, cdf:CD630_34300, phx:KGNDJEFE_00475, eac:EAL2_808p01100, roc:HF520_12015, tto:Thethe_01592, cdf:CD630_34370, cdf:CD630_34260, pph:Ppha_2584, mka:MK0192, phx:KGNDJEFE_00476, roc:HF520_11965

Subsystem: Porphyrin and chlorophyll metabolism